One subsystem of AGORA2 Escherichia coli KTE65, a genome-scale metabolic model of Escherichia coli KTE65, version 2.01: 27 reactions and 17 genes.

1. oxidoreductase, EC 1.14.13.-
   2-Octaprenyl-3-methyl-6-methoxy-1,4-benzoquinone + NADPH + O2 => H2O + NADP+ + 2-Octaprenyl-3-methyl-5-hydroxy-6-methoxy-1,4-benzoquinone  (cytosol)
   Genes: 1182672.3.486_16.peg

2. 3-demethylubiquinone-9 3-o-methyltransferase, EC 2.1.1.64
   S-Adenosyl-L-methionine + 2-Octaprenyl-3-methyl-5-hydroxy-6-methoxy-1,4-benzoquinone <=> S-Adenosyl-L-homocysteine + Ubiquinone-8  (cytosol)
   Genes: 1182672.3.2315_11.peg or 1182672.3.2315_11.peg or 1182672.3.4795_11.peg or 1182672.3.4795_11.peg

3. S-adenosylmethione,2-demthylmenaquinone methyltransferase (menaquinone 7)
   S-Adenosyl-L-homocysteine + Menaquinol 7 + NADP+ => 2-Demethylmenaquinone 7 + S-Adenosyl-L-methionine + NADPH  (cytosol)

4. 1,4-dihydroxy-2-naphthoate polyprenyltransferase, EC 2.5.1.74
   2-Demethylmenaquinone 7 + CO2 + NADH + Diphosphate => 1,4-Dihydroxy-2-naphthoate + all-trans-Heptaprenyl diphosphate + NAD+  (cytosol)

5. 1,4-dihydroxy-2-naphthoate octaprenyltransferase
   1,4-Dihydroxy-2-naphthoate + all-trans-Octaprenyl diphosphate => 2-Demethylmenaquinone 8 + CO2 + H+ + Diphosphate  (cytosol)
   Genes: 1182672.3.4244.peg

6. S-adenosylmethione:2-demthylmenaquinone methyltransferase (menaquinone 8)
   2-Demethylmenaquinone 8 + S-Adenosyl-L-methionine <=> S-Adenosyl-L-homocysteine + H+ + Menaquinone 8  (cytosol)
   Genes: 1182672.3.4152.peg

7. 1,4-dihydroxy-2-naphthoate octaprenyltransferase, EC 2.5.1.74
   1,4-Dihydroxy-2-naphthoate + H+ + all-trans-Octaprenyl diphosphate => 2-Demethylmenaquinol 8 + CO2 + Diphosphate  (cytosol)

8. S-adenosylmethione:2-demthylmenaquinole methyltransferase (menaquinone 8), EC 2.1.1.163
   2-Demethylmenaquinol 8 + S-Adenosyl-L-methionine => S-Adenosyl-L-homocysteine + H+ + Menaquinol 8  (cytosol)

9. 3-Dimethylubiquinonol 3-methyltransferase, EC 2.1.1.64
   2-Octaprenyl-3-methyl-5-hydroxy-6-methoxy-1,4-benzoquinol + S-Adenosyl-L-methionine => S-Adenosyl-L-homocysteine + H+ + Ubiquinol-8  (cytosol)

10. 2-octaprenyl-6-hydroxyphenol methylase, EC 2.1.1.222, 2.1.1.64
   2-Octaprenyl-6-hydroxyphenol + S-Adenosyl-L-methionine => 2-Octaprenyl-6-methoxyphenol + S-Adenosyl-L-homocysteine + H+  (cytosol)
   Genes: 1182672.3.2315_11.peg or 1182672.3.2315_11.peg or 1182672.3.4795_11.peg or 1182672.3.4795_11.peg

11. 2-octaprenyl-6-methoxyphenol hydroxylase, EC 1.14.13.-
   2-Octaprenyl-6-methoxyphenol + O2 => 2-Octaprenyl-6-methoxy-1,4-benzoquinone + H2O  (cytosol)
   Genes: 1182672.3.3062.peg

12. 2-octaprenyl-6-methoxyphenol hydroxylase (anaerobic), EC 1.14.13.-
   2-Octaprenyl-6-methoxyphenol + 2 ATP + 3 H2O + NAD+ => 2-Octaprenyl-6-methoxy-1,4-benzoquinol + 2 ADP + 3 H+ + NADH + 2 phosphate  (cytosol)

13. 2-Octaprenyl-6-methoxy-benzoquinol methylase, EC 2.1.1.201
   2-Octaprenyl-6-methoxy-1,4-benzoquinol + S-Adenosyl-L-methionine => 2-Octaprenyl-3-methyl-6-methoxy- 1,4-benzoquinol + S-Adenosyl-L-homocysteine + H+  (cytosol)

14. 2-Octaprenyl-3-methyl-6-methoxy-1,4-benzoquinol hydroxylase (anaerobic), EC 1.14.13.-
   2-Octaprenyl-3-methyl-6-methoxy- 1,4-benzoquinol + 2 ATP + 3 H2O + NAD+ => 2-Octaprenyl-3-methyl-5-hydroxy-6-methoxy-1,4-benzoquinol + 2 ADP + 3 H+ + NADH + 2 phosphate  (cytosol)

15. Chorismate pyruvate lyase, EC 4.1.3.40
   chorismate => 4-hydroxybenzoate + Pyruvate  (cytosol)
   Genes: 1182672.3.4361_1.peg

16. Hydroxybenzoate octaprenyltransferase, EC 2.5.1.39
   4-hydroxybenzoate + all-trans-Octaprenyl diphosphate => 3-Octaprenyl-4-hydroxybenzoate + Diphosphate  (cytosol)
   Genes: 1182672.3.4362_4.peg

17. Octaprenyl-hydroxybenzoate decarboxylase, EC 4.1.1.-
   3-Octaprenyl-4-hydroxybenzoate + H+ => 2-Octaprenylphenol + CO2  (cytosol)
   Genes: 1182672.3.4160_6.peg

18. 2-Octaprenylphenol hydroxylase (anaerobic)
   2-Octaprenylphenol + 2 ATP + 3 H2O + NAD+ => 2-Octaprenyl-6-hydroxyphenol + 2 ADP + 3 H+ + NADH + 2 phosphate  (cytosol)

19. 2 succinyl 6 hydroxy 2 4 cyclohexadiene 1 carboxylate synthase, EC 4.2.99.20, 2.2.1.9
   2-Oxoglutarate + H+ + Isochorismate <=> 2-Succinyl-6-hydroxy-2,4-cyclohexadiene-1-carboxylate + CO2 + Pyruvate  (cytosol)

20. O-succinylbenzoate-CoA synthase, EC 4.2.1.-
   2-Succinyl-6-hydroxy-2,4-cyclohexadiene-1-carboxylate => H2O + o-Succinylbenzoate  (cytosol)
   Genes: 1182672.3.2347.peg

21. o-succinylbenzoate-CoA ligase, EC 6.2.1.26
   ATP + CoA + o-Succinylbenzoate => AMP + Diphosphate + O-Succinylbenzoyl-CoA  (cytosol)
   Genes: 1182672.3.2346.peg

22. 1,4-dihydroxy-2-naphthoyl-CoA synthase
   H+ + O-Succinylbenzoyl-CoA => 1,4-Dihydroxy-2-naphthoyl-CoA + H2O  (cytosol)
   Genes: A1U3_RS13010

23. 1,4-dihydroxy-2-naphthoyl-CoA hydrolase
   1,4-Dihydroxy-2-naphthoyl-CoA + H2O => CoA + 1,4-Dihydroxy-2-naphthoate + H+  (cytosol)
   Genes: 1182672.3.1666.peg

24. naphthoate synthase, EC 4.1.3.36
   O-Succinylbenzoyl-CoA => CoA + 1,4-Dihydroxy-2-naphthoate  (cytosol)
   Genes: 1182672.3.2348.peg

25. isochorismate synthase, EC 5.4.99.6
   chorismate <=> Isochorismate  (cytosol)
   Genes: 1182672.3.2351.peg

26. 2-succinyl-5-enolpyruvyl-6-hydroxy-3-cyclohexene-1-carboxylic-acid synthase, EC 2.2.1.9
   2-Oxoglutarate + H+ + Isochorismate => 2-Succinyl-5-enolpyruvyl-6-hydroxy-3-cyclohexene-1-carboxylate + CO2  (cytosol)
   Genes: 1182672.3.2350.peg

27. 2-succinyl-6-hydroxy-2,4-cyclohexadiene-1-carboxylate synthase, EC 4.2.99.20
   2-Succinyl-5-enolpyruvyl-6-hydroxy-3-cyclohexene-1-carboxylate => 2-Succinyl-6-hydroxy-2,4-cyclohexadiene-1-carboxylate + Pyruvate  (cytosol)
   Genes: 1182672.3.2349.peg

Genes: 1182672.3.486_16.peg, 1182672.3.3062.peg, 1182672.3.4152.peg, 1182672.3.4361_1.peg, 1182672.3.4244.peg, A1U3_RS13010, 1182672.3.2315_11.peg, 1182672.3.4795_11.peg, 1182672.3.4362_4.peg, 1182672.3.2351.peg, 1182672.3.1666.peg, 1182672.3.2348.peg, 1182672.3.4160_6.peg, 1182672.3.2350.peg, 1182672.3.2349.peg, 1182672.3.2346.peg, 1182672.3.2347.peg

Subsystem: Ubiquinone and other terpenoid-quinone biosynthesis